One subsystem of Klebsiella_pneumoniae_subsp._pneumoniae_HS11286_Metacyc (JunGeng/Microbiota-D3), a genome-scale metabolic model of Klebsiella pneumoniae subsp. pneumoniae HS11286: 4 reactions and 5 genes.

1. histidase, EC 4.3.1.3
   L-histidine → ammonium + urocanate  (system)
   Genes: KPHS_16230

2. urocanase, EC 4.2.1.49
   urocanate + H2O → 4-imidazolone-5-propanoate  (system)
   Genes: KPHS_16210 or KPHS_16220

3. imidazolone-5-propionate hydrolase;imidazole propionase;imidazolonepropionase, EC 3.5.2.7
   4-imidazolone-5-propanoate + H2O → N-formimino-L-glutamate  (system)
   Genes: KPHS_16180
   Evidence: PMID 16990261

4. methenyl tetrahydrofolate cyclohydrolase;methenyltetrahydrofolate cyclohydrolase;5,10-methenyltetrahydrofolate 5-hydrolase (decyclizing);5,10-methenyl-tetrahydropteroyl-[gamma-Glu] 5-hydrolase (decyclizing), EC 3.5.4.9
   5-10-METHENYL-THF-GLU-N + H2O ⇌ FORMYL-THF-GLU-N + H+  (system)
   Genes: KPHS_12330

Genes: KPHS_16180, KPHS_16230, KPHS_16210, KPHS_16220, KPHS_12330

Subsystem: L-histidine degradation III